A KEGG organism pathway
Organism: Escherichia coli LY180 (Prokaryotes > Bacteria > Enterobacteria > Escherichia)
Derived from the reference map by orthology, which does not show that the pathway is active here.

Reaction sequence 1
(1) D-Fructose 6-phosphate => D-Glucosamine 6-phosphate. L-Glutamine + D-Fructose 6-phosphate <=> L-Glutamate + D-Glucosamine 6-phosphate (R00768, EC 2.6.1.16). Catalysed by glutamine---fructose-6-phosphate transaminase (isomerizing): LY180_19335.
(2) D-Glucosamine 6-phosphate => alpha-D-Glucosamine 1-phosphate. alpha-D-Glucosamine 1-phosphate <=> D-Glucosamine 6-phosphate (R02060, EC 5.4.2.10). Catalysed by phosphoglucosamine mutase: glmM (LY180_16405).
(3) alpha-D-Glucosamine 1-phosphate => N-Acetyl-alpha-D-glucosamine 1-phosphate. Acetyl-CoA + alpha-D-Glucosamine 1-phosphate <=> CoA + N-Acetyl-alpha-D-glucosamine 1-phosphate (R05332, EC 2.3.1.157). Catalysed by bifunctional UDP-N-acetylglucosamine pyrophosphorylase / glucosamine-1-phosphate N-acetyltransferase: glmU (LY180_19340).
(4) N-Acetyl-alpha-D-glucosamine 1-phosphate => UDP-N-acetyl-alpha-D-glucosamine. UTP + N-Acetyl-alpha-D-glucosamine 1-phosphate <=> Diphosphate + UDP-N-acetyl-alpha-D-glucosamine (R00416, EC 2.7.7.23). Catalysed by bifunctional UDP-N-acetylglucosamine pyrophosphorylase / glucosamine-1-phosphate N-acetyltransferase: glmU.
(5) UDP-N-acetyl-alpha-D-glucosamine => UDP-N-acetyl-3-(1-carboxyvinyl)-D-glucosamine. Phosphoenolpyruvate + UDP-N-acetyl-alpha-D-glucosamine <=> UDP-N-acetyl-3-(1-carboxyvinyl)-D-glucosamine + Orthophosphate (R00660, EC 2.5.1.7). Catalysed by UDP-N-acetylglucosamine 1-carboxyvinyltransferase: LY180_16470.
(6) UDP-N-acetyl-3-(1-carboxyvinyl)-D-glucosamine => UDP-N-acetylmuramate. UDP-N-acetylmuramate + NAD+ <=> UDP-N-acetyl-3-(1-carboxyvinyl)-D-glucosamine + NADH + H+ (R03191, EC 1.3.1.98). Catalysed by UDP-N-acetylmuramate dehydrogenase: murB (LY180_20840). Alternatively: UDP-N-acetylmuramate + NADP+ <=> UDP-N-acetyl-3-(1-carboxyvinyl)-D-glucosamine + NADPH + H+ (R03192, EC 1.3.1.98). Catalysed by UDP-N-acetylmuramate dehydrogenase: murB.

Reaction sequence 2
(1) Sedoheptulose 7-phosphate <=> D-glycero-beta-D-manno-Heptose 7-phosphate (R05645, EC 5.3.1.28). Catalysed by D-sedoheptulose 7-phosphate isomerase: gmhA (LY180_01205).
(2) D-glycero-beta-D-manno-Heptose 7-phosphate => D-glycero-beta-D-manno-Heptose 1,7-bisphosphate. ATP + D-glycero-beta-D-manno-Heptose 7-phosphate <=> ADP + D-glycero-beta-D-manno-Heptose 1,7-bisphosphate (R05646, EC 2.7.1.167). Catalysed by D-beta-D-heptose 7-phosphate kinase / D-beta-D-heptose 1-phosphate adenosyltransferase: LY180_15755.
(3) D-glycero-beta-D-manno-Heptose 1,7-bisphosphate => D-glycero-beta-D-manno-Heptose 1-phosphate. D-glycero-beta-D-manno-Heptose 1,7-bisphosphate + H2O <=> D-glycero-beta-D-manno-Heptose 1-phosphate + Orthophosphate (R05647, EC 3.1.3.82). Catalysed by D-glycero-D-manno-heptose 1,7-bisphosphate phosphatase: LY180_00975.
(4) D-glycero-beta-D-manno-Heptose 1-phosphate => ADP-D-glycero-beta-D-manno-heptose. ATP + D-glycero-beta-D-manno-Heptose 1-phosphate <=> Diphosphate + ADP-D-glycero-beta-D-manno-heptose (R05644, EC 2.7.7.70). Catalysed by D-beta-D-heptose 7-phosphate kinase / D-beta-D-heptose 1-phosphate adenosyltransferase: LY180_15755.
(5) ADP-D-glycero-beta-D-manno-heptose <=> ADP-L-glycero-beta-D-manno-heptose (R05176, EC 5.1.3.20). Catalysed by ADP-L-glycero-D-manno-heptose 6-epimerase: rfaD (LY180_18650).

Reaction sequence 3
(1) D-Ribulose 5-phosphate => D-Arabinose 5-phosphate. D-Arabinose 5-phosphate <=> D-Ribulose 5-phosphate (R01530, EC 5.3.1.13). Catalysed by arabinose-5-phosphate isomerase: LY180_16510.
(2) D-Arabinose 5-phosphate => 3-Deoxy-D-manno-octulosonate 8-phosphate. 3-Deoxy-D-manno-octulosonate 8-phosphate + Orthophosphate <=> Phosphoenolpyruvate + D-Arabinose 5-phosphate + H2O (R03254, EC 2.5.1.55). Catalysed by 2-dehydro-3-deoxyphosphooctonate aldolase (KDO 8-P synthase): LY180_06170.
(3) 3-Deoxy-D-manno-octulosonate 8-phosphate => 3-Deoxy-D-manno-octulosonate. 3-Deoxy-D-manno-octulosonate 8-phosphate + H2O <=> 3-Deoxy-D-manno-octulosonate + Orthophosphate (R03350, EC 3.1.3.45). Catalysed by 3-deoxy-D-manno-octulosonate 8-phosphate phosphatase (KDO 8-P phosphatase): LY180_16515.
(4) 3-Deoxy-D-manno-octulosonate => CMP-3-deoxy-D-manno-octulosonate. CTP + 3-Deoxy-D-manno-octulosonate <=> Diphosphate + CMP-3-deoxy-D-manno-octulosonate (R03351, EC 2.7.7.38). Catalysed by 3-deoxy-manno-octulosonate cytidylyltransferase (CMP-KDO synthetase): LY180_04820.

Reaction sequence 4
(1) UDP-glucose => UDP-glucuronate. UDP-glucose + H2O + 2 NAD+ <=> UDP-glucuronate + 2 NADH + 2 H+ (R00286, EC 1.1.1.22). Catalysed by UDPglucose 6-dehydrogenase: LY180_10435.
(2) UDP-glucuronate => UDP-L-Ara4O. UDP-glucuronate + NAD+ <=> UDP-L-Ara4O + CO2 + NADH + H+ (R07658, EC 1.1.1.305). Catalysed by UDP-4-amino-4-deoxy-L-arabinose formyltransferase / UDP-glucuronic acid dehydrogenase (UDP-4-keto-hexauronic acid decarboxylating): LY180_11710.
(3) UDP-L-Ara4O => UDP-L-Ara4N. UDP-L-Ara4O + L-Glutamate <=> UDP-L-Ara4N + 2-Oxoglutarate (R07659, EC 2.6.1.87). Catalysed by UDP-4-amino-4-deoxy-L-arabinose-oxoglutarate aminotransferase: LY180_11700.
(4) UDP-L-Ara4N => UDP-L-Ara4FN. 10-Formyltetrahydrofolate + UDP-L-Ara4N <=> Tetrahydrofolate + UDP-L-Ara4FN (R07660, EC 2.1.2.13). Catalysed by UDP-4-amino-4-deoxy-L-arabinose formyltransferase / UDP-glucuronic acid dehydrogenase (UDP-4-keto-hexauronic acid decarboxylating): LY180_11710.
(5) UDP-L-Ara4FN => Undecaprenyl phosphate alpha-L-Ara4FN. UDP-L-Ara4FN + di-trans,poly-cis-Undecaprenyl phosphate <=> Undecaprenyl phosphate alpha-L-Ara4FN + UDP (R07661, EC 2.4.2.53). Catalysed by undecaprenyl-phosphate 4-deoxy-4-formamido-L-arabinose transferase: LY180_11705.
(6) Undecaprenyl phosphate alpha-L-Ara4FN => Undecaprenyl phosphate alpha-L-Ara4N. Undecaprenyl phosphate alpha-L-Ara4FN + H2O <=> Undecaprenyl phosphate alpha-L-Ara4N + Formate (R07662, EC 3.5.1.-). Catalysed by undecaprenyl phosphate-alpha-L-ara4FN deformylase: LY180_11715.

Reaction sequence 5
(1) D-Glucose 1-phosphate => dTDP-glucose. dTTP + D-Glucose 1-phosphate <=> Diphosphate + dTDP-glucose (R02328, EC 2.7.7.24). Catalysed by glucose-1-phosphate thymidylyltransferase: LY180_19620.
(2) dTDP-glucose => dTDP-4-oxo-6-deoxy-D-glucose. dTDP-glucose <=> dTDP-4-oxo-6-deoxy-D-glucose + H2O (R06513, EC 4.2.1.46). Catalysed by dTDP-glucose 4,6-dehydratase: LY180_19615.
(3) dTDP-4-oxo-6-deoxy-D-glucose => dTDP-4-amino-4,6-dideoxy-D-galactose. dTDP-4-amino-4,6-dideoxy-D-galactose + 2-Oxoglutarate <=> dTDP-4-oxo-6-deoxy-D-glucose + L-Glutamate (R04438, EC 2.6.1.59). Catalysed by dTDP-4-amino-4,6-dideoxygalactose transaminase: LY180_19630.
(4) dTDP-4-amino-4,6-dideoxy-D-galactose => dTDP-4-acetamido-4,6-dideoxy-alpha-D-galactose. Acetyl-CoA + dTDP-4-amino-4,6-dideoxy-D-galactose <=> CoA + dTDP-4-acetamido-4,6-dideoxy-alpha-D-galactose (R10142, EC 2.3.1.210). Catalysed by dTDP-4-amino-4,6-dideoxy-D-galactose acyltransferase: LY180_19625.

Reaction sequence 6
(1) alpha-D-Glucose => alpha-D-Glucose 6-phosphate. ATP + alpha-D-Glucose <=> ADP + alpha-D-Glucose 6-phosphate (R01786, EC 2.7.1.2). Catalysed by glucokinase: glk (LY180_12315).
(2) alpha-D-Glucose 6-phosphate => D-Glucose 1-phosphate. D-Glucose 1-phosphate <=> alpha-D-Glucose 6-phosphate (R00959, EC 5.4.2.2). Catalysed by phosphoglucomutase: LY180_03670.
(3) D-Glucose 1-phosphate => UDP-glucose. UTP + D-Glucose 1-phosphate <=> Diphosphate + UDP-glucose (R00289, EC 2.7.7.9). Catalysed by UTP--glucose-1-phosphate uridylyltransferase: LY180_06285, LY180_10490.

Reaction sequence 7
(1) D-Fructose 6-phosphate <=> D-Mannose 6-phosphate. D-Mannose 6-phosphate <=> D-Fructose 6-phosphate (R00772, EC 5.3.1.8). Catalysed by mannose-6-phosphate isomerase: LY180_08410.
(2) D-Mannose 6-phosphate <=> D-Mannose 1-phosphate (R01818, EC 5.4.2.8). Catalysed by phosphomannomutase: LY180_10445, LY180_10520.
(3) D-Mannose 1-phosphate => GDP-mannose. GTP + D-Mannose 1-phosphate <=> Diphosphate + GDP-mannose (R00885, EC 2.7.7.13). Catalysed by mannose-1-phosphate guanylyltransferase: cpsB (LY180_10450), cpsB (LY180_10530).

Reaction sequence 8
(1) alpha-D-Galactose => alpha-D-Galactose 1-phosphate. ATP + alpha-D-Galactose <=> ADP + alpha-D-Galactose 1-phosphate (R01092, EC 2.7.1.6). Catalysed by galactokinase: LY180_03990.
(2) alpha-D-Galactose 1-phosphate => UDP-alpha-D-galactose. UDP-glucose + alpha-D-Galactose 1-phosphate <=> D-Glucose 1-phosphate + UDP-alpha-D-galactose (R00955, EC 2.7.7.12). Catalysed by UDPglucose--hexose-1-phosphate uridylyltransferase: LY180_03995.

Reaction sequence 9
(1) GDP-mannose => GDP-4-dehydro-6-deoxy-D-mannose. GDP-mannose <=> GDP-4-dehydro-6-deoxy-D-mannose + H2O (R00888, EC 4.2.1.47). Catalysed by GDPmannose 4,6-dehydratase: LY180_10550.
(2) GDP-4-dehydro-6-deoxy-D-mannose => GDP-L-fucose. GDP-L-fucose + NADP+ <=> GDP-4-dehydro-6-deoxy-D-mannose + NADPH + H+ (R05692, EC 1.1.1.271). Catalysed by GDP-L-fucose synthase: LY180_10545.

Reaction sequence 10
(1) UDP-N-acetyl-alpha-D-glucosamine <=> UDP-N-acetyl-D-mannosamine (R00420, EC 5.1.3.14). Catalysed by UDP-N-acetylglucosamine 2-epimerase (non-hydrolysing): LY180_19605.
(2) UDP-N-acetyl-D-mannosamine => UDP-N-acetyl-D-mannosaminouronate. UDP-N-acetyl-D-mannosamine + 2 NAD+ + H2O <=> UDP-N-acetyl-D-mannosaminouronate + 2 NADH + 2 H+ (R03317, EC 1.1.1.336). Catalysed by UDP-N-acetyl-D-mannosaminuronic acid dehydrogenase: wecC (LY180_19610).

Reaction sequence 11 (genes listed for only part of it)
(1) Sedoheptulose 7-phosphate <=> D-glycero-alpha-D-manno-Heptose 7-phosphate (R09769, EC 5.3.1.28). Catalysed by D-sedoheptulose 7-phosphate isomerase: gmhA.
(2) D-glycero-alpha-D-manno-Heptose 7-phosphate => D-glycero-alpha-D-manno-Heptose 1,7-bisphosphate. Reaction R09770. No gene is listed for this step.
(3) D-glycero-alpha-D-manno-Heptose 1,7-bisphosphate => D-glycero-alpha-D-manno-Heptose 1-phosphate. D-glycero-alpha-D-manno-Heptose 1,7-bisphosphate + H2O <=> D-glycero-alpha-D-manno-Heptose 1-phosphate + Orthophosphate (R09771, EC 3.1.3.83). Catalysed by D-glycero-D-manno-heptose 1,7-bisphosphate phosphatase: LY180_00975.
(4) D-glycero-alpha-D-manno-Heptose 1-phosphate => GDP-D-glycero-alpha-D-manno-heptose. Reaction R09772. No gene is listed for this step.

Further reactions
1,6-Anhydro-N-acetyl-beta-muramate => N-Acetylmuramic acid 6-phosphate. ATP + 1,6-Anhydro-N-acetyl-beta-muramate + H2O <=> ADP + N-Acetylmuramic acid 6-phosphate (R12755, EC 2.7.1.170). Catalysed by anhydro-N-acetylmuramic acid kinase: anmK (LY180_08555).
UDP-glucose <=> UDP-alpha-D-galactose (R00291, EC 5.1.3.2). Catalysed by UDP-glucose 4-epimerase: LY180_04000, LY180_10460.
D-Glucose 1-phosphate => ADP-glucose. ATP + D-Glucose 1-phosphate <=> Diphosphate + ADP-glucose (R00948, EC 2.7.7.27). Catalysed by glucose-1-phosphate adenylyltransferase: glgC (LY180_17605).
alpha-D-Glucose 6-phosphate <=> D-Fructose 6-phosphate (R13199, EC 5.3.1.9). Catalysed by glucose-6-phosphate isomerase: pgi (LY180_21130).
D-Fructose => D-Fructose 6-phosphate. ATP + D-Fructose <=> ADP + D-Fructose 6-phosphate (R00760, EC 2.7.1.4). Catalysed by fructokinase: LY180_02300, LY180_12165.

This pathway is Biosynthesis of nucleotide sugars - Escherichia coli LY180.
KEGG pathway ecol01250
Class: Pathway map

Modules complete in this genome
CMP-KDO biosynthesis, ribulose-5P => CMP-KDO (M00063)
ADP-LDmanHep biosynthesis, sedoheptulose-7P => ADP-LDmanHep (M00064)
UDP-Glc biosynthesis, Glc => UDP-Glc (M00549)
Und-P-alpha-L-Ara4N biosynthesis, UDP-Glc => UDP-L-Ara4FN => Und-P-alpha-L-Ara4N (M00761)
UDP-Gal biosynthesis, Gal => UDP-Gal (M00554)
UDP-GlcNAc biosynthesis, prokaryotes, Fru-6P => UDP-GlcNAc (M00909)
UDP-MurNAc biosynthesis, Fru-6P => UDP-MurNAc (M00995)
GDP-L-Fuc biosynthesis, GDP-Man => GDP-L-Fuc (M01016)
UDP-ManNAcA biosynthesis, UDP-GlcNAc => UDP-ManNAcA (M01014)
dTDP-D-Fuc4NAc biosynthesis, Glc-1P => dTDP-D-Fuc4NAc (M01025)
GDP-Man biosynthesis, Fru-6P => GDP-Man (M01000)
